A KEGG organism pathway
Organism: Cronobacter sakazakii ATCC 29544 (Prokaryotes > Bacteria > Enterobacteria > Cronobacter)
Genes are placed on KEGG's reference pathway by orthology. The organism may not use every step.

Reaction sequence 1
1) Acetyl-CoA + Oxaloacetate <=> Citrate. Citrate + CoA <=> Acetyl-CoA + H2O + Oxaloacetate (R00351, EC 2.3.3.1). Catalysed by citrate synthase: CSK29544_03922.
2) Citrate <=> cis-Aconitate. Citrate <=> cis-Aconitate + H2O (R01325, EC 4.2.1.3). Catalysed by aconitate hydratase: CSK29544_02873; aconitate hydratase 2 / 2-methylisocitrate dehydratase: CSK29544_00139.
3) cis-Aconitate <=> Isocitrate. Isocitrate <=> cis-Aconitate + H2O (R01900, EC 4.2.1.3). Catalysed by aconitate hydratase: CSK29544_02873; aconitate hydratase 2 / 2-methylisocitrate dehydratase: CSK29544_00139.
4) Isocitrate => Glyoxylate. Isocitrate <=> Succinate + Glyoxylate (R00479, EC 4.1.3.1). Catalysed by isocitrate/methylisocitrate lyase: CSK29544_01335.
5) Acetyl-CoA + Glyoxylate <=> (S)-Malate. (S)-Malate + CoA <=> Acetyl-CoA + H2O + Glyoxylate (R00472, EC 2.3.3.9). Catalysed by malate synthase: CSK29544_01334.
6) (S)-Malate <=> Oxaloacetate. (S)-Malate + NAD+ <=> Oxaloacetate + NADH + H+ (R00342, EC 1.1.1.37). Catalysed by malate dehydrogenase: CSK29544_00599.

Further reactions
Acetyl-CoA => Acetoacetyl-CoA. 2 Acetyl-CoA <=> CoA + Acetoacetyl-CoA (R00238, EC 2.3.1.9). Catalysed by acetyl-CoA C-acetyltransferase: CSK29544_01707.
2-Phosphoglycolate => Glycolate. 2-Phosphoglycolate + H2O <=> Glycolate + Orthophosphate (R01334, EC 3.1.3.18). Catalysed by phosphoglycolate phosphatase: CSK29544_01243.
Hydrogen peroxide => Oxygen. 2 Hydrogen peroxide <=> Oxygen + 2 H2O (R00009, EC 1.11.1.6). Catalysed by catalase: CSK29544_03432.
Glycine => L-Serine. 5,10-Methylenetetrahydrofolate + Glycine + H2O <=> Tetrahydrofolate + L-Serine (R00945, EC 2.1.2.1). Catalysed by glycine hydroxymethyltransferase: CSK29544_01921.
Hydroxypyruvate => D-Glycerate. D-Glycerate + NAD+ <=> Hydroxypyruvate + NADH + H+ (R01388, EC 1.1.1.81). Catalysed by glyoxylate/hydroxypyruvate/2-ketogluconate reductase: CSK29544_01096; glyoxylate/hydroxypyruvate reductase: CSK29544_03653.
Hydroxypyruvate => D-Glycerate. D-Glycerate + NADP+ <=> Hydroxypyruvate + NADPH + H+ (R01392, EC 1.1.1.79, 1.1.1.81). Catalysed by glyoxylate/hydroxypyruvate/2-ketogluconate reductase: CSK29544_01096; glyoxylate/hydroxypyruvate reductase: CSK29544_03653.
Glycine => Ammonia. Glycine + Tetrahydrofolate + NAD+ <=> 5,10-Methylenetetrahydrofolate + Ammonia + CO2 + NADH + H+ (R01221, EC 1.4.1.27). Catalysed by glycine cleavage system P protein (glycine dehydrogenase): CSK29544_01689; dihydrolipoyl dehydrogenase: CSK29544_00143; glycine cleavage system T protein (aminomethyltransferase): CSK29544_01687; glycine cleavage system H protein: CSK29544_01688.
Formate <=> CO2. Formate + NAD+ <=> H+ + CO2 + NADH (R00519, EC 1.17.1.9). Catalysed by formate dehydrogenase major subunit: CSK29544_00802, CSK29544_00803, CSK29544_04222; formate dehydrogenase iron-sulfur subunit: CSK29544_00801; formate dehydrogenase subunit gamma: CSK29544_00800.
Glycolaldehyde <=> Glycolate. Glycolaldehyde + NAD+ + H2O <=> Glycolate + NADH + H+ (R01333, EC 1.2.1.21). Catalysed by lactaldehyde dehydrogenase / glycolaldehyde dehydrogenase: CSK29544_02961.
Glycolate <=> Glyoxylate. Glycolate + NADP+ <=> Glyoxylate + NADPH + H+ (R00465, EC 1.1.1.79). Catalysed by glyoxylate/hydroxypyruvate/2-ketogluconate reductase: CSK29544_01096; glyoxylate/hydroxypyruvate reductase: CSK29544_03653.
L-Glutamate => L-Glutamine. ATP + L-Glutamate + Ammonia <=> ADP + Orthophosphate + L-Glutamine (R00253, EC 6.3.1.2). Catalysed by glutamine synthetase: CSK29544_00977.
D-Glycerate => 2-Phospho-D-glycerate. D-Glycerate + ATP <=> 2-Phospho-D-glycerate + ADP (R08572, EC 2.7.1.165). Catalysed by glycerate 2-kinase: CSK29544_04074.
Acetate => Acetyl-CoA. ATP + Acetate + CoA <=> AMP + Diphosphate + Acetyl-CoA (R00235, EC 6.2.1.1). Catalysed by acetyl-CoA synthetase: CSK29544_01404.
4-Hydroxy-2-oxoglutarate <=> Pyruvate + Glyoxylate (R00470, EC 4.1.3.42). Catalysed by 2-dehydro-3-deoxyphosphogluconate aldolase / (4S)-4-hydroxy-2-oxoglutarate aldolase: CSK29544_02701.
N-Formylderivatives => Formate. 10-Formyltetrahydrofolate + H2O <=> Formate + Tetrahydrofolate (R00944, EC 3.5.1.10). Catalysed by formyltetrahydrofolate deformylase: CSK29544_02829.

The pathway described above: Glyoxylate and dicarboxylate metabolism - Cronobacter sakazakii ATCC 29544
KEGG pathway csj00630
Class: Metabolism > Carbohydrate metabolism

Modules complete in this genome
Glyoxylate cycle (M00012)
Glycine cleavage system (M00621)
